Prevotella_sp._TF2-5_[PrespTF25_FD]-draft (thh32/MiMiC2): L-citrulline biosynthesis
Organism: Prevotella sp.
4 reactions and 5 genes.

1. L-Glutamine amidohydrolase (rxn00189_c0), EC 6.3.5.5, 2.7.2.9
   H2O + L-Glutamine -> L-Glutamate + NH3  (cytosol)
   Genes: (scaffold00009_23704_26958 or scaffold00017_26440_29679) and scaffold00009_22604_23674
   KEGG R00256; MetaNetX MNXR100030

2. L-glutamate-5-semialdehyde:NADP+ 5-oxidoreductase (phosphorylating) (rxn02373_c0), EC 1.2.1.41
   H+ + NADPH + L-Glutamyl 5-phosphate -> Phosphate + NADP + L-Glutamate5-semialdehyde  (cytosol)
   Genes: scaffold00001_306430_307635
   KEGG R03313; MetaNetX MNXR99896

3. (S)-4-Amino-5-oxopentanoate:NADP+ 5-oxidoreductase (rxn02990_c0), EC 1.2.1.41
   NADPH + L-Glutamyl 1-phosphate -> Phosphate + NADP + L-Glutamate1-semialdehyde  (cytosol)
   Genes: scaffold00001_306430_307635

4. L-erythro-4-Hydroxyglutamate:NAD+ oxidoreductase (rxn03424_c0), EC 1.2.1.88, 1.5.1.12
   2 H+ + NADH + 4-Hydroxy-L-glutamate <-> H2O + NAD + L-4-Hydroxyglutamatesemialdehyde  (cytosol)
   Genes: scaffold00011_43554_44972

Genes: scaffold00009_23704_26958, scaffold00017_26440_29679, scaffold00009_22604_23674, scaffold00001_306430_307635, scaffold00011_43554_44972